Core_model_1_0_0_alpha (Subasree514/Flux_Simulations): genome-scale metabolic model of an organism or community that the file does not name
File beta_day_DM.xml in the GitHub repository Subasree514/Flux_Simulations.

The model has 882 reactions, 742 metabolites and 0 genes. Metabolites by compartment: plastid 278, cytoplasm 241, mitochondrion 107, peroxisome 45, vacuole 35, extracellular 16, endoplasmic reticulum 6, mitochondrion innermembrane interacting with inter membrane space 4, mitochondrion innermembrane interacting with cristal space 4, cell 4, mitochondrial intermembrane space 1, thylakoid 1.

Subsystems (reactions, genes):
- Reactions with no subsystem: 295, 0
- fattyacidbiosynthesis: 60, 0
- Fatty Acid Biosynthesis: 60, 0
- TCA cycle II (plants): 27, 0
- Gluconeogenesis: 23, 0
- glycolysis I (from glucose 6-phosphate): 20, 0
- tRNA charging: 20, 0
- tRNAchargingpathway: 19, 0
- Exchange and demand reactions: 19, 0
- Calvin-Benson-Bassham cycle: 18, 0
- glycolysis IV: 18, 0
- formaldehyde assimilation III (dihydroxyacetone cycle): 16, 0
- Phenylpropanoid Derivative Biosynthesis: 15, 0
- Rubisco shunt: 14, 0
- glyoxylate cycle: 14, 0
- folate transformations I: 13, 0
- biosynthesisofphenolics: 13, 0
- L-histidine biosynthesis: 11, 0
- ascorbate glutathione cycle: 10, 0
- sucrose degradation III (sucrose invertase): 10, 0
- histidinebiosynthesis: 10, 0
- superpathway of glyoxylate cycle and fatty acid degradation: 10, 0
- aerobic respiration I (cytochrome c): 9, 0
- L-ascorbate biosynthesis I (plants, L-galactose pathway): 9, 0
- L-valine degradation I: 8, 0
- purine nucleobases degradation II (anaerobic): 8, 0
- L-aspartate Degradation: 8, 0
- L-lysine biosynthesis VI: 8, 0
- guanosinenucleotidesless thanigreater thandenovoless than/igreater thanbiosynthesis: 8, 0
- L-isoleucine degradation I: 7, 0
- L-leucine degradation I: 7, 0
- L-leucine biosynthesis: 7, 0
- chorismatebiosynthesis: 7, 0
- Chorismate Biosynthesis: 7, 0
- L-arginine biosynthesis II (acetyl cycle): 7, 0
- adenosinenucleotidesless thanigreater thandenovoless than/igreater thanbiosynthesis: 7, 0
- maintenance: 7, 0
- guanosine ribonucleotides de novo biosynthesis: 7, 0
- Starch Degradation: 7, 0
- aerobic respiration III (alternative oxidase pathway): 7, 0
- chlorophyll cycle: 7, 0
- pentose phosphate pathway (non-oxidative branch) I: 6, 0
- lysine degradation II: 6, 0
- pentosephosphatepathway(oxidativebranch): 6, 0
- pentose phosphate pathway (oxidative branch) I: 6, 0
- L-isoleucine biosynthesis I (from threonine): 6, 0
- glyoxylatecycle, TCAcyclevariationIII(eukaryotic), TCAcyclevariationIV: 6, 0
- tryptophanbiosynthesis: 6, 0
- L-tryptophan Biosynthesis: 6, 0
- L-arginine degradation VI (arginase 2 pathway): 6, 0
- L-citrulline Biosynthesis: 6, 0
- Phosphatidylglycerolbiosynthesis: 6, 0
- Phosphatidylglycerol Biosynthesis: 6, 0
- lysinebiosynthesisVI: 6, 0
- starch biosynthesis: 6, 0
- Sucrose Biosynthesis: 6, 0
- L-proline biosynthesis I (from L-glutamate): 6, 0
- C4 photosynthetic carbon assimilation cycle, NADP-ME type: 6, 0
- L-proline biosynthesis II (from arginine): 6, 0
- chlorophyllcycle: 6, 0
- ascorbateglutathionecycle: 5, 0
- leucinebiosynthesis: 5, 0
- GDP-α-D-glucose biosynthesis: 5, 0
- L-tyrosine degradation I: 5, 0
- ethanol degradation IV: 5, 0
- ethanol degradation II: 5, 0
- L-valine Biosynthesis: 5, 0
- L-isoleucine biosynthesis IV: 5, 0
- L-arginine biosynthesis III (via N-acetyl-L-citrulline): 5, 0
- adenosine ribonucleotides de novo biosynthesis: 5, 0
- inosine-5'-phosphate biosynthesis II: 5, 0
- 5-aminoimidazole ribonucleotide biosynthesis II: 5, 0
- urea cycle: 5, 0
- UMP biosynthesis I: 5, 0
- nitrate reduction II (assimilatory): 5, 0
- methylerythritol phosphate pathway II: 5, 0
- ammonia assimilation cycle II: 5, 0
- L-proline biosynthesis III (from L-ornithine): 5, 0
- pentosephosphatepathway(non-oxidativebranch), Rubiscoshunt, pentosephosphatepathway(partial), formaldehydeassimilationIII(dihydroxyacetonecycle), Calvin-Benson-Basshamcycle: 4, 0
- pentose phosphate pathway (partial): 4, 0
- aerobicrespiration--electrondonorII: 4, 0
- photosynthesis light reactions: 4, 0
- purine nucleobases degradation I (anaerobic): 4, 0
- Rubiscoshunt, glycolysisI, gluconeogenesis, glycolysisIV(plantcytosol): 4, 0
- colanic acid building blocks biosynthesis: 4, 0
- GDP-mannose biosynthesis: 4, 0
- phosphatidylethanolamine biosynthesis II: 4, 0
- phosphatidylcholine biosynthesis II: 4, 0
- valinedegradationI: 4, 0
- &beta: 4, 0
- -alaninebiosynthesisII: 4, 0
- β-alanine biosynthesis II: 4, 0
- cysteinebiosynthesisI: 4, 0
- L-cysteine biosynthesis I: 4, 0
- inosine-5'-phosphatebiosynthesisII, inosine-5'-phosphatebiosynthesisI: 4, 0
- inosine-5'-phosphate biosynthesis I: 4, 0
- 5-aminoimidazoleribonucleotidebiosynthesisII: 4, 0
- L-alanine degradation II (to D-lactate): 4, 0
- L-arginine degradation I (arginase pathway): 4, 0
- L-arginine biosynthesis I (via L-ornithine): 4, 0
- aspartatedegradationII, glutamatedegradationII, TCAcyclevariationIV: 4, 0
- L-glutamate degradation II: 4, 0
- L-homoserine biosynthesis: 4, 0
- uridine-5'-phosphatebiosynthesis: 4, 0
- CMP phosphorylation: 4, 0
- pyrimidine deoxyribonucleotides de novo biosynthesis I: 4, 0
- L-tyrosine biosynthesis II: 4, 0
- choline biosynthesis I: 4, 0
- glycolysisI, gluconeogenesis, glycolysisIV(plantcytosol), formaldehydeassimilationIII(dihydroxyacetonecycle), Calvin-Benson-Basshamcycle: 4, 0
- nitrate reduction VI (assimilatory): 4, 0
- folate polyglutamylation: 4, 0
- L-glutamate degradation XI: 4, 0
- glucose and glucose-1-phosphate degradation: 4, 0
- glycogen degradation I: 4, 0
- photorespiration: 4, 0
- L-serine Biosynthesis: 4, 0
- aspartatedegradationII, gluconeogenesis, superpathwayofglyoxylatecycle, glyoxylatecycle, TCAcyclevariationIII(eukaryotic), TCAcyclevariationIV: 4, 0
- NAD(P)/NADPH interconversion: 4, 0
- xanthophyllcycle, antheraxanthinandviolaxanthinbiosynthesis: 4, 0
- violaxanthin, antheraxanthin and zeaxanthin interconversion: 4, 0
- photosynthesislightreactions: 3, 0
- Calvin-Benson-Basshamcycle: 3, 0
- assimilatory sulfate reduction II: 3, 0
- isoleucinedegradationI: 3, 0
- leucinedegradationI: 3, 0
- lysinedegradationII: 3, 0
- L-lysine degradation XI: 3, 0
- fattyacidbiosynthesisinitiationI: 3, 0
- fatty acid biosynthesis initiation (type II): 3, 0
- UDP-D-glucuronatebiosynthesis(fromless thanigreater thanmyoless than/igreater than-inositol): 3, 0
- UDP-α-D-glucuronate biosynthesis (from myo-inositol): 3, 0
- valinebiosynthesis: 3, 0
- isoleucinebiosynthesisI(fromthreonine), isoleucinebiosynthesisIV: 3, 0
- argininebiosynthesisIII, ornithinebiosynthesis, argininebiosynthesisII(acetylcycle): 3, 0
- L-ornithine biosynthesis I: 3, 0
- alaninedegradationII(toD-lactate), alaninebiosynthesisII: 3, 0
- L-alanine biosynthesis II: 3, 0
- L-phenylalanine biosynthesis II: 3, 0
- removalofsuperoxideradicals: 3, 0
- reactive oxygen species degradation: 3, 0
- L-tyrosine biosynthesis I: 3, 0
- pyrimidineribonucleotidesinterconversion: 3, 0
- L-methionine biosynthesis II: 3, 0
- L-methionine biosynthesis I: 3, 0
- pyrimidine deoxyribonucleotide phosphorylation: 3, 0
- diacylglycerol and triacylglycerol biosynthesis: 3, 0
- tetrahydrofolate biosynthesis I: 3, 0
- pyrimidine deoxyribonucleotides dephosphorylation: 3, 0
- tyrosinedegradationI: 3, 0
- nitratereductionII(assimilatory), glutaminebiosynthesis, ammoniaassimilationcycleII, nitratereductionVI(assimilatory): 3, 0
- L-glutamine Biosynthesis: 3, 0
- glutathione-peroxide redox reactions: 3, 0
- formylTHFbiosynthesisI, formylTHFbiosynthesisII, folatetransformations, glycinebiosynthesisI, purinedegradationII(anaerobic), folatepolyglutamylationI, photorespiration: 3, 0
- glycine biosynthesis I: 3, 0
- TCAcyclevariationIV: 3, 0
- phospholipases: 3, 0
- serinebiosynthesis: 3, 0
- L-proline degradation I: 3, 0
- cyanatedegradation: 3, 0
- cyanate degradation: 3, 0
- UTP and CTP de novo biosynthesis: 3, 0
- starchdegradation: 3, 0
- aerobicrespiration--electrondonorIII: 3, 0
- glutathione biosynthesis: 3, 0
- CDP-diacylglycerol biosynthesis II: 2, 0
- mannitol degradation II: 2, 0
- purinedegradationIII(anaerobic), purinedegradationII(anaerobic), formateoxidationtoCOless_thansubgreater_than2less_than/subgreater_than: 2, 0
- glycolysisIV(plantcytosol): 2, 0
- sulfatereductionII(assimilatory): 2, 0
- TCAcyclevariationIII(eukaryotic): 2, 0
- Lysophosphatidylcholinebiosynthesis: 2, 0
- coniferinmetabolism: 2, 0
- coniferin metabolism: 2, 0
- monogalactosyldiacylglycerolbiosynthesis: 2, 0
- galactolipid biosynthesis I: 2, 0
- sucrosedegradationIII: 2, 0
- glycolysisI, glycolysisIV(plantcytosol): 2, 0
- oxidativeethanoldegradationIII, oxidativeethanoldegradationI, acetateconversiontoacetyl-CoA: 2, 0
- acetate conversion to acetyl-CoA: 2, 0
- mevalonate pathway I: 2, 0
- L-methionine degradation I (to L-homocysteine): 2, 0
- adenosine deoxyribonucleotides de novo biosynthesis I: 2, 0
- purine nucleotides degradation I (plants): 2, 0
- ureacycle, citrulline-nitricoxidecycle, argininebiosynthesisIII, argininebiosynthesisIV, argininebiosynthesisI, argininebiosynthesisII(acetylcycle): 2, 0
- nitric oxide biosynthesis II: 2, 0
- lysinebiosynthesisVI, homoserinebiosynthesis: 2, 0
- phytol degradation: 2, 0
- isoleucinebiosynthesisI(fromthreonine), isoleucinebiosynthesisIV, isoleucinedegradationI, isoleucinedegradationII: 2, 0
- L-isoleucine degradation II: 2, 0
- leucinedegradationI, leucinebiosynthesis, leucinedegradationIII: 2, 0
- L-leucine degradation III: 2, 0
- valinedegradationI, valinedegradationII, valinebiosynthesis: 2, 0
- L-valine degradation II: 2, 0
- L-citrulline degradation: 2, 0
- pyrimidineribonucleotidesinterconversion, salvagepathwaysofpyrimidineribonucleotides: 2, 0
- cellulose biosynthesis: 2, 0
- L-tyrosine biosynthesis III: 2, 0
- homocysteine and cysteine interconversion: 2, 0
- L-cysteine degradation III: 2, 0
- guanosine deoxyribonucleotides de novo biosynthesis I: 2, 0
- glycolysisI, gluconeogenesis, formaldehydeassimilationIII(dihydroxyacetonecycle), Calvin-Benson-Basshamcycle: 2, 0
- superpathwayofglyoxylatecycle, TCAcyclevariationIII(eukaryotic), TCAcyclevariationIV: 2, 0
- cyclic electron flow: 2, 0
- glutamatedegradationIV, 4-aminobutyratedegradationI: 2, 0
- 4-aminobutanoate degradation I: 2, 0
- glycolysisI, gluconeogenesis, glycolysisIV(plantcytosol), formaldehydeassimilationIII(dihydroxyacetonecycle): 2, 0
- starchbiosynthesis, glycogenbiosynthesisI(fromADP-D-Glucose): 2, 0
- glycogen biosynthesis I (from ADP-D-Glucose): 2, 0
- sucrose degradation II (sucrose synthase): 2, 0
- D-galactose degradation I (Leloir pathway): 2, 0
- glycogendegradationI, trehalosedegradationII(trehalase), glycolysisIII, GDP-glucosebiosynthesis, trehalosedegradationV, glucoseandglucose-1-phosphatedegradation: 2, 0
- glycolysis III (from glucose): 2, 0
- trehalose degradation V: 2, 0
- trehalose degradation II (cytosolic): 2, 0
- ascorbateglutathionecycle, glutathioneredoxreactionsI, glutathioneredoxreactionsII: 2, 0
- CDP-diacylglycerol biosynthesis I: 2, 0
- D-mannose degradation I: 2, 0
- formylTHFbiosynthesisI, formylTHFbiosynthesisII, folatetransformations, methioninebiosynthesisI: 2, 0
- homoserinebiosynthesis: 2, 0
- L-threonine biosynthesis: 2, 0
- Oxidative phosphorylation: 2, 0
- methylerythritolphosphatepathway: 2, 0
- gluconeogenesis, C4photosyntheticcarbonassimilationcycle: 2, 0
- mannitol biosynthesis: 2, 0
- myo-inositol biosynthesis: 2, 0
- aerobicrespiration--electrondonorIII, aerobicrespiration--electrondonorII, NADHtocytochromeless_thanigreater_thanboless_than/igreater_thanoxidaseelectrontransfer, NADHtocytochromeless_thanigreater_thanbdless_than/igreater_thanoxidaseelectrontransfer, NAD/NADHphosphorylationanddephosphorylation: 2, 0
- NAD/NADHphosphorylationanddephosphorylation: 2, 0
- Rubiscoshunt, glycolysisI, glycolysisIV(plantcytosol): 2, 0
- GDP-mannosebiosynthesisI, glycolysisI, gluconeogenesis, starchbiosynthesis, sucrosedegradationIII, sorbitolbiosynthesisI, GDP-mannosebiosynthesisII: 2, 0
- D-sorbitol biosynthesis I: 2, 0
- sucrosebiosynthesis, glycogendegradationI, glycogendegradationII, starchbiosynthesis, starchdegradation, GDP-glucosebiosynthesis, sucrosedegradationIII, glucoseandglucose-1-phosphatedegradation: 2, 0
- glycogen degradation II: 2, 0
- Rubiscoshunt, Calvin-Benson-Basshamcycle: 2, 0
- Proton transporting ATPase: 2, 0
- prolinebiosynthesisI, prolinebiosynthesisIII, prolinebiosynthesisII(fromarginine), argininedegradationVI(arginase2pathway): 2, 0
- C4photosyntheticcarbonassimilationcycle: 2, 0
- superpathwayofglycolysis,pyruvatedehydrogenase,TCA,andglyoxylatebypass, pyruvatefermentationtoacetateII: 2, 0
- superpathway of glycolysis, pyruvate dehydrogenase, TCA, and glyoxylate bypass: 2, 0
- pyruvate fermentation to acetate II: 2, 0
- oxidativeethanoldegradationIII, oxidativeethanoldegradationI: 2, 0
- prolinebiosynthesisI, citrullinebiosynthesis, prolinebiosynthesisIII, prolinebiosynthesisII(fromarginine), argininedegradationI(arginasepathway), argininedegradationVI(arginase2pathway): 2, 0
- aerobicrespiration--electrondonorIII, aerobicrespiration--electrondonorII, superpathwayofglyoxylatecycle, TCAcyclevariationIII(eukaryotic), TCAcyclevariationIV: 2, 0
- sucrosebiosynthesis: 2, 0
- glycolysisI, glycolysisIV(plantcytosol), formaldehydeassimilationIII(dihydroxyacetonecycle), Calvin-Benson-Basshamcycle: 2, 0
- UDP-α-D-xylose biosynthesis: 2, 0
- Purine metabolism: 2, 0
- CDP-diacylglycerolbiosynthesisII: 1, 0
- gluconeogenesis: 1, 0
- formylTHFbiosynthesisI, formylTHFbiosynthesisII, folatetransformations: 1, 0
- Cholinebiosynthesis: 1, 0
- Choline Biosynthesis: 1, 0
- GDP-mannosebiosynthesisI, colanicacidbuildingblocksbiosynthesis, ascorbatebiosynthesisI(L-galactosepathway), GDP-mannosemetabolism, GDP-mannosebiosynthesisII: 1, 0
- PEbiosynthesis: 1, 0
- PCbiosynthesis: 1, 0
- GDP-glucosebiosynthesis: 1, 0
- Phosphatidylinositolbiosynthesis: 1, 0
- Phosphatidylinositol Biosynthesis: 1, 0
- vitaminEbiosynthesis, tyrosinedegradationI: 1, 0
- vitamin E biosynthesis (tocopherols): 1, 0
- polyhydroxybutyratebiosynthesis, mevalonatepathway: 1, 0
- polyhydroxybutanoate biosynthesis: 1, 0
- salvagepathwaysofpurinenucleosidesII(plant): 1, 0
- adenine and adenosine salvage II: 1, 0
- methioninedegradationI(tohomocysteine), less_thanigreater_thanSless_than/igreater_than-adenosyl-L-methioninecycle: 1, 0
- inosine-5'-phosphatebiosynthesisII: 1, 0
- glycinebiosynthesisIII: 1, 0
- glycine biosynthesis III: 1, 0
- pyruvatefermentationtoethanolII, oxidativeethanoldegradationI: 1, 0
- pyruvate fermentation to ethanol II: 1, 0
- purinedegradationI(aerobic), salvagepathwaysofpurinenucleosidesII(plant): 1, 0
- ureacycle, citrullinebiosynthesis, argininedegradationI(arginasepathway), argininedegradationVII(arginase3pathway), argininedegradationVI(arginase2pathway): 1, 0
- L-arginine degradation VII (arginase 3 pathway): 1, 0
- asparaginebiosynthesisII: 1, 0
- L-asparagine biosynthesis II: 1, 0
- asparaginedegradationI: 1, 0
- L-asparagine degradation I: 1, 0
- acetyl-CoAbiosynthesis(fromcitrate): 1, 0
- acetyl-CoA biosynthesis from citrate: 1, 0
- citrullinedegradation: 1, 0
- phenylalaninebiosynthesisII: 1, 0
- cellulosebiosynthesis: 1, 0
- phenylalaninebiosynthesisI, phenylalaninebiosynthesisII, tyrosinebiosynthesisI, tyrosinebiosynthesisII, tyrosinebiosynthesisIII: 1, 0
- L-phenylalanine biosynthesis I: 1, 0
- UTP and CTP dephosphorylation II: 1, 0
- methioninebiosynthesisII: 1, 0
- methioninebiosynthesisI, methioninebiosynthesisII, homocysteineandcysteineinterconversion: 1, 0
- Triacylglycerolbiosynthesis: 1, 0
- formylTHFbiosynthesisI, tetrahydrofolatebiosynthesisII, formylTHFbiosynthesisII, tetrahydrofolatebiosynthesisI: 1, 0
- tetrahydrofolate biosynthesis II: 1, 0
- D-serine degradation: 1, 0
- phosphatidylethanolaminebiosynthesisII: 1, 0
- phosphatidylethanolaminebiosynthesisII, cholinebiosynthesisI: 1, 0
- nitratereductionII(assimilatory), nitratereductionVI(assimilatory): 1, 0
- Fe(III)-reductionandFe(II)transport: 1, 0
- iron reduction and absorption: 1, 0
- formylTHFbiosynthesisI, formylTHFbiosynthesisII, folatetransformations, purinedegradationIII(anaerobic), purinedegradationII(anaerobic), folatepolyglutamylationI, formaldehydeoxidationV(tetrahydrofolatepathway): 1, 0
- formylTHFbiosynthesisI, folatetransformations: 1, 0
- sucrosedegradationIII, sucrosedegradationI: 1, 0
- 5-aminoimidazoleribonucleotidebiosynthesisII, tetrahydrofolatebiosynthesisI: 1, 0
- formylTHFbiosynthesisI, formylTHFbiosynthesisII, folatetransformations, photorespiration: 1, 0
- sucrosebiosynthesis, colanicacidbuildingblocksbiosynthesis, galactosedegradationII, UDP-galactosebiosynthesis(salvagepathwayfromgalactoseusingUDP-glucose), glycogenbiosynthesisII(fromUDP-D-Glucose), sucrosedegradationIII: 1, 0
- glycogen biosynthesis II (from UDP-D-Glucose): 1, 0
- tetrapyrrolebiosynthesisI, tRNAchargingpathway: 1, 0
- tetrapyrrole biosynthesis I (from glutamate): 1, 0
- alaninedegradationII(toD-lactate): 1, 0
- argininebiosynthesisII(acetylcycle): 1, 0
- glutamatebiosynthesisV, ammoniaassimilationcycleII: 1, 0
- L-glutamate biosynthesis V: 1, 0
- glutamatebiosynthesisIV, ammoniaassimilationcycleII: 1, 0
- L-glutamate biosynthesis IV: 1, 0
- glutathioneredoxreactionsI: 1, 0
- glutamatedegradationIV, glutamatedependentacidresistance: 1, 0
- prolinebiosynthesisI, citrullinebiosynthesis: 1, 0
- prolinebiosynthesis: 1, 0
- glycolateandglyoxylatedegradationI, photorespiration: 1, 0
- glycolate and glyoxylate degradation I: 1, 0
- CDP-diacylglycerolbiosynthesisI, CDP-diacylglycerolbiosynthesisII: 1, 0
- threoninebiosynthesisfromhomoserine, methioninebiosynthesisII: 1, 0
- leucinedegradationI, mevalonatedegradation: 1, 0
- mevalonate degradation: 1, 0
- uratebiosynthesis, guanosinenucleotidesless_thanigreater_thandenovoless_than/igreater_thanbiosynthesis, purinedegradationI(aerobic), salvagepathwaysofpurinenucleosidesII(plant): 1, 0
- inosine 5'-phosphate degradation: 1, 0
- glyoxylatecycle: 1, 0
- L-cysteinedegradationII: 1, 0
- L-cysteine degradation II: 1, 0
- Lysophosphatidylglycerolbiosynthesis: 1, 0
- malate-oxaloacetate shuttle II: 1, 0
- glycolateandglyoxylatedegradationII, glyoxylatecycle: 1, 0
- glycolate and glyoxylate degradation II: 1, 0
- GDP-mannosebiosynthesisI, colanicacidbuildingblocksbiosynthesis, D-mannosedegradation, ascorbatebiosynthesisI(L-galactosepathway), mannitoldegradationII, GDP-mannosemetabolism, GDP-mannosebiosynthesisII: 1, 0
- formylTHFbiosynthesisI, formylTHFbiosynthesisII, folatetransformations, purinedegradationIII(anaerobic), purinedegradationII(anaerobic), tetrahydrofolatebiosynthesisI, formaldehydeoxidationV(tetrahydrofolatepathway): 1, 0
- formylTHFbiosynthesisI, formylTHFbiosynthesisII, folatetransformations, purinedegradationII(anaerobic), formaldehydeoxidationV(tetrahydrofolatepathway): 1, 0
- less thanigreater thanmyoless than/igreater than-inositolbiosynthesis: 1, 0
- less_thanigreater_thanmyoless_than/igreater_than-inositolbiosynthesis, lipid-independentphytatebiosynthesis: 1, 0
- water-water cycle: 1, 0
- nitratereductionII(assimilatory): 1, 0
- citrullinedegradation, ureacycle, citrullinebiosynthesis, prolinebiosynthesisII(fromarginine), argininebiosynthesisIV, argininebiosynthesisI, argininebiosynthesisII(acetylcycle): 1, 0
- citrullinebiosynthesis, prolinebiosynthesisIII, prolinebiosynthesisII(fromarginine), argininebiosynthesisIV, argininedegradationI(arginasepathway), argininedegradationVI(arginase2pathway): 1, 0
- gluconeogenesis, superpathwayofglyoxylatecycle: 1, 0
- gluconeogenesis, C4photosyntheticcarbonassimilationcycle, TCAcyclevariationIV: 1, 0
- triacylglycerolbiosynthesis: 1, 0
- tyrosinebiosynthesisI: 1, 0
- phenylalaninebiosynthesisII, tyrosinebiosynthesisII, tyrosinebiosynthesisIII: 1, 0
- PRPPbiosynthesisI: 1, 0
- PRPP biosynthesis: 1, 0
- prolinedegradationII: 1, 0
- ATP biosynthesis: 1, 0
- protective electron sinks in the thylakoid membrane (PSII to PTOX): 1, 0
- pentosephosphatepathway(non-oxidativebranch), Rubiscoshunt, formaldehydeassimilationIII(dihydroxyacetonecycle), Calvin-Benson-Basshamcycle: 1, 0
- Porphyrin metabolism: 1, 0
- glycerol-3-phosphate shuttle: 1, 0
- chlorophyllcycle, chlorophyllless_thanigreater_thanaless_than/igreater_thanbiosynthesisI: 1, 0
- oxidativeethanoldegradationIII: 1, 0
- cellulose degradation II: 1, 0
- digalactosyldiacylglycerolbiosynthesis: 1, 0
- reactive oxygen species production: 1, 0
- sulfide oxidation III (to sulfite): 1, 0
- ureacycle: 1, 0
- CDP-diacylglycerolbiosynthesisI, triacylglycerolbiosynthesis: 1, 0
- homocysteineandcysteineinterconversion: 1, 0
- fructandegradation: 1, 0
- fructan degradation: 1, 0
- cholinebiosynthesisI: 1, 0
- cholinebiosynthesisI, phosphatidylcholinebiosynthesisII, phosphatidylcholinebiosynthesisIV: 1, 0
- phosphatidylcholine biosynthesis IV: 1, 0
- cholinebiosynthesisI, phosphatidylcholinebiosynthesisII: 1, 0
- tyrosinebiosynthesisII: 1, 0
- cholinebiosynthesisIII, phosphatidylcholinebiosynthesisI, phosphatidylcholinebiosynthesisII: 1, 0
- choline biosynthesis III: 1, 0
- phosphatidylcholine biosynthesis I: 1, 0
- glutamatedegradationIV: 1, 0
- xylanbiosynthesis: 1, 0
- xylan biosynthesis: 1, 0
- long-chain acyl-CoA synthetase pathway: 1, 0
- acrylate degradation I: 1, 0
- TCAcyclevariationIII(eukaryotic), TCAcyclevariationIV: 1, 0
- galactosedegradationII, sucrosedegradationIII: 1, 0
- sulfatereductionI(assimilatory), sulfatereductionIII(dissimilatory), sulfiteoxidationIII, sulfatereductionII(assimilatory), sulfateactivationforsulfonation: 1, 0
- sulfite oxidation III: 1, 0
- sulfate activation for sulfonation: 1, 0
- assimilatory sulfate reduction I: 1, 0
- sulfiteoxidationIV: 1, 0
- sulfite oxidation IV (sulfite oxidase): 1, 0
- methioninedegradationI(tohomocysteine), S-adenosylmethioninebiosynthesis, ethylenebiosynthesisfrommethionine, less_thanigreater_thanSless_than/igreater_than-adenosyl-L-methioninecycle, 2'-deoxymugineicacidphytosiderophorebiosynthesis: 1, 0
- ethene biosynthesis I (plants): 1, 0
- 2'-deoxymugineic acid phytosiderophore biosynthesis: 1, 0
- S-adenosyl-L-methionine biosynthesis: 1, 0
- thioredoxinpathway: 1, 0
- thioredoxin pathway: 1, 0
- isoleucinebiosynthesisI(fromthreonine), hypoglycinbiosynthesis: 1, 0
- hypoglycin biosynthesis: 1, 0
- glycinebiosynthesisIV: 1, 0
- glycine biosynthesis IV: 1, 0
- threoninebiosynthesisfromhomoserine: 1, 0
- formylTHFbiosynthesisI, formylTHFbiosynthesisII: 1, 0
- pentosephosphatepathway(non-oxidativebranch), Rubiscoshunt, formaldehydeassimilationIII(dihydroxyacetonecycle): 1, 0
- 4-hydroxyphenylpyruvatebiosynthesis, tyrosinedegradationI: 1, 0
- 3-(4-hydroxyphenyl)pyruvate biosynthesis: 1, 0
- tyrosinedegradationIII, tyrosinebiosynthesisI: 1, 0
- L-tyrosine degradation III: 1, 0
- UDP-D-xylosebiosynthesis: 1, 0
- UDP-D-xylosebiosynthesis, colanicacidbuildingblocksbiosynthesis, galactosedegradationII: 1, 0
- ureadegradationII: 1, 0
- urea degradation II: 1, 0

Biomass reaction AraCoreBiomass: 0.108684 pMET [cytoplasm] + 0.244231 pASP [cytoplasm] + 0.0787758 pHIS [cytoplasm] + 0.164931 pILE [cytoplasm] + 0.206566 pTHR [cytoplasm] + 0.364526 pSER [cytoplasm] + 0.359404 pLEU [cytoplasm] + 0.312042 pVAL [cytoplasm] + 0.206566 pGLY [cytoplasm] + 0.237379 pPHE [cytoplasm] + 0.29439 pGLU [cytoplasm] + 0.45611 pALA [cytoplasm] + 0.248709 pARG [cytoplasm] + 0.256442 pLYS [cytoplasm] + 0.244231 pASN [cytoplasm] + 0.29439 pGLN [cytoplasm] + 0.165404 pTYR [cytoplasm] + 0.88 CAII [vacuole] + 5.24035 CELLULOSE [cytoplasm] + 0.771152 Palmitate [cytoplasm] + 0.352527 GLYCEROL-3P [cytoplasm] + 1.8 KI [vacuole] + 0.58 MGII [vacuole] + 0.737378 STARCH [plastid] + 1.13494 XYLAN [cytoplasm] + 0.455158 L-ALPHA-ALANINE [cytoplasm] + 0.0936481 L-ASPARTATE [cytoplasm] + 0.263721 Citrate [cytoplasm] + 0.00569181 Fumarate [cytoplasm] + 0.0963597 4-AMINO-BUTYRATE [cytoplasm] + 0.348854 L-Glutamine [cytoplasm] + 0.317162 L-Glutamate [cytoplasm] + 0.429659 L-Malate [cytoplasm] + 0.140571 Sucrose [cytoplasm] + 0.066457 Succinate [cytoplasm] =>